One subsystem of AU2 (SystemsBioinformatics/pub-data), a genome-scale metabolic model of Lactiplantibacillus plantarum WCFS1: 9 reactions and 8 genes.

1. Fructose-1-phosphate kinase, EC 2.7.1.56
   ATP C10H12N5O13P3 + D-Fructose 1-phosphate => D-Fructose 1,6-bisphosphate + ADP C10H12N5O10P2 + H+  (cytosol)
   Genes: lp_2096

2. Fructose-bisphosphate aldolase, EC 4.1.2.13
   D-Fructose 1,6-bisphosphate <=> Glyceraldehyde 3-phosphate + Dihydroxyacetone phosphate  (cytosol)
   Genes: lp_0330

3. Triose-phosphate isomerase, EC 5.3.1.1
   Dihydroxyacetone phosphate <=> Glyceraldehyde 3-phosphate  (cytosol)
   Genes: lp_0791

4. Phosphofructokinase, EC 2.7.1.11, 2.7.1.144, 2.7.1.56
   D-Tagatose 6-phosphate + ATP C10H12N5O13P3 => ADP C10H12N5O10P2 + D-Tagatose 1,6-biphosphate + H+  (cytosol)
   Genes: lp_2096

5. Mannose-6-phosphate isomerase, EC 5.3.1.8
   D-Mannose 6-phosphate <=> D-Fructose 6-phosphate  (cytosol)
   Genes: lp_2384

6. Mannitol-1-phosphate 5-dehydrogenase, EC 1.1.1.17
   NAD+ + D-Mannitol 1-phosphate <=> NADH + D-Fructose 6-phosphate + H+  (cytosol)
   Genes: lp_0233

7. Phosphofructokinase, EC 2.7.1.11
   D-Fructose 6-phosphate + ATP C10H12N5O13P3 => ADP C10H12N5O10P2 + D-Fructose 1,6-bisphosphate + H+  (cytosol)
   Genes: lp_1898

8. Hexokinase (D-fructose:ATP), EC 2.7.1.1, 2.7.1.4
   ATP C10H12N5O13P3 + D-Fructose => ADP C10H12N5O10P2 + H+ + D-Fructose 6-phosphate  (cytosol)
   Genes: lp_3637

9. Ribose-5-phosphate isomerase, EC 5.3.1.6
   Alpha-D-Ribose 5-phosphate <=> D-Ribulose 5-phosphate  (cytosol)
   Genes: lp_0602

Subsystem: map00051